One subsystem of SRR9275136.asm1 (Gibbons-Lab/2021_microbiome_course_data), a genome-scale metabolic model of an organism or community that the file does not name: 17 reactions and 14 genes.
The model file names no subsystems; reactions are grouped by the subsystem or pathway that their identifiers have in BiGG, VMH, KEGG or MetaCyc, so a group may be only a fragment of its pathway.

1. 4-(cytidine 5'-diphospho)-2-C-methyl-D-erythritol kinase
   4-(cytidine 5'-diphospho)-2-C-methyl-D-erythritol + ATP → 2-phospho-4-(cytidine 5'-diphospho)-2-C-methyl-D-erythritol + ADP + H+  (cytosol)
   Genes: k141_46_7

2. Dephospho-CoA kinase
   ATP + Dephospho-CoA → ADP + CoA + H+  (cytosol)
   Genes: k141_47_463

3. GTP cyclohydrolase II
   GTP + 3 H2O → 2 5 Diamino 6 hydroxy 4 5 phosphoribosylamino pyrimidine + Formate + 2 H+ + Diphosphate  (cytosol)

4. ATP:GTP 3'-diphosphotransferase, EC 2.7.6.5
   ATP + GTP → AMP + Guanosine 3'-diphosphate 5'-triphosphate + H+  (cytosol)
   Genes: k141_36_33 or k141_36_61
   Rhea 22088, 22089; KEGG R00429; MetaNetX MNXR100457

5. Hydroxymethylpyrimidine kinase (ATP)
   4-Amino-5-hydroxymethyl-2-methylpyrimidine + ATP → 4-Amino-2-methyl-5-phosphomethylpyrimidine + ADP + H+  (cytosol)
   Genes: k141_36_197

6. Lipoate-ATP adenylate transferase
   ATP + H+ + Lipoate → Lipoyl-AMP + Diphosphate  (cytosol)
   Genes: k141_7_23

7. NAD kinase
   ATP + NAD+ → ADP + NADP+ + H+  (cytosol)
   Genes: k141_28_23

8. Phosphopantothenate-cysteine ligase
   D-4'-Phosphopantothenate + CTP + L-Cysteine → N-((R)-4-Phosphopantothenoyl)-L-cysteine + CMP + Diphosphate + H+  (cytosol)
   Genes: k141_47_241

9. Riboflavin kinase
   ATP + Riboflavin C17H20N4O6 → ADP + FMN C17H19N4O9P + H+  (cytosol)
   Genes: k141_47_104

10. FMN adenylyltransferase
   ATP + FMN C17H19N4O9P + H+ → FAD + Diphosphate  (cytosol)
   Genes: k141_47_104

11. Riboflavin synthase
   4-(1-D-Ribitylamino)-5-aminouracil + 3,4-dihydroxy-2-butanone 4-phosphate → 6,7-Dimethyl-8-(1-D-ribityl)lumazine + 2 H2O + Phosphate  (cytosol)

12. Staphyloferrin A Mediated Iron Acquisition
   Fe2+ + Staphyloferrin A ⇌ Iron bound extracellular staphyloferrin A  (extracellular space)
   Genes: k141_36_70

13. Staphyloferrin B Mediated Iron Acquisition
   Fe2+ + Staphyloferrin B ⇌ Iron bound extracellular staphyloferrin B  (extracellular space)
   Genes: k141_36_70

14. Hydrogen peroxide reductase (thioredoxin), EC 1.11.1.15, 1.11.1.16
   Hydrogen peroxide + Reduced thioredoxin → 2 H2O + Oxidized thioredoxin  (cytosol)
   Genes: k141_28_15 or k141_7_11
   MetaNetX MNXR104815

15. Glycine-cleavage complex
   GcvH N6-(lipoyl)lysine + Glycine + H+ → CO2 + S-Aminomethyldihydrolipoylprotein (gcvH)  (cytosol)
   Genes: k141_7_16

16. Glycine cleavage complex
   S-Aminomethyldihydrolipoylprotein (gcvH) + 5,6,7,8-Tetrahydrofolate → Dihydrolipolprotein (gcvH) + 5,10-Methylenetetrahydrofolate + Ammonium  (cytosol)
   Genes: k141_7_16

17. Glycine-cleavage complex
   Dihydrolipolprotein (gcvH) + NAD+ ⇌ GcvH N6-(lipoyl)lysine + H+ + NADH  (cytosol)
   Genes: k141_28_61 and k141_7_16

Subsystem: Cofactor and Prosthetic Group Metabolism